Phosphatidylcholine Biosynthesis PC(16:1(9Z)/18:4(6Z,9Z,12Z,15Z)) (SMP0070099, PW071115)

Organism: Mus musculus
Category: Metabolite Pathway / Metabolic
Propagated by homology from PW015214

Reactions
1. PS(16:1(9Z)/18:4(6Z,9Z,12Z,15Z)) => PE(16:1(9Z)/18:4(6Z,9Z,12Z,15Z)) + Carbon dioxide; enzyme: Phosphatidylserine decarboxylase proenzyme, mitochondrial (Pisd)
2. Transport: PE(16:1(9Z)/18:4(6Z,9Z,12Z,15Z)) [Endoplasmic Reticulum Membrane] => PE(16:1(9Z)/18:4(6Z,9Z,12Z,15Z)) [Mitochondrial membrane]
3. Transport: PE(16:1(9Z)/18:4(6Z,9Z,12Z,15Z)) [Mitochondrial Inner Membrane] => PE(16:1(9Z)/18:4(6Z,9Z,12Z,15Z)) [Mitochondrial membrane]
4. PE(16:1(9Z)/18:4(6Z,9Z,12Z,15Z)) + S-Adenosylmethionine => S-Adenosylhomocysteine + PE-NMe(16:1(9Z)/18:4(6Z,9Z,12Z,15Z)); enzyme: Phosphatidylethanolamine N-methyltransferase (Pemt)
5. PE-NMe(16:1(9Z)/18:4(6Z,9Z,12Z,15Z)) + S-Adenosylmethionine => S-Adenosylhomocysteine + PE-NMe2(16:1(9Z)/18:4(6Z,9Z,12Z,15Z)); enzyme: Phosphatidylethanolamine N-methyltransferase (Pemt); EC 2.1.1.71
6. PE-NMe2(16:1(9Z)/18:4(6Z,9Z,12Z,15Z)) + S-Adenosylmethionine => PC(16:1(9Z)/18:4(6Z,9Z,12Z,15Z)) + S-Adenosylhomocysteine; enzyme: Phosphatidylethanolamine N-methyltransferase (Pemt); EC 2.1.1.71
7. Transport: PC(16:1(9Z)/18:4(6Z,9Z,12Z,15Z)) [Endoplasmic Reticulum Membrane] => PC(16:1(9Z)/18:4(6Z,9Z,12Z,15Z)) [Mitochondrial membrane]
8. Ethanolamine + Adenosine triphosphate => Adenosine diphosphate + Hydrogen Ion + O-Phosphoethanolamine; enzyme: Choline kinase alpha (Chka); EC 2.7.1.82
9. Cytidine triphosphate + O-Phosphoethanolamine => CDP-Ethanolamine + Pyrophosphate; enzyme: Ethanolamine-phosphate cytidylyltransferase (Pcyt2); EC 2.7.7.14
10. CDP-Ethanolamine + DG(16:1(9Z)/18:4(6Z,9Z,12Z,15Z)/0:0) => Cytidine monophosphate + PE(16:1(9Z)/18:4(6Z,9Z,12Z,15Z)); enzyme: Choline/ethanolaminephosphotransferase 1 (Cept1)
11. Choline + Adenosine triphosphate => Adenosine diphosphate + Phosphorylcholine; enzyme: Choline kinase alpha (Chka)
12. Cytidine triphosphate + Phosphorylcholine => CDP-Choline + Pyrophosphate; enzyme: Choline-phosphate cytidylyltransferase A (Pcyt1a); EC 2.7.7.15
13. DG(16:1(9Z)/18:4(6Z,9Z,12Z,15Z)/0:0) + CDP-Choline => Cytidine monophosphate + PC(16:1(9Z)/18:4(6Z,9Z,12Z,15Z)) + Hydrogen Ion; enzyme: Choline/ethanolaminephosphotransferase 1 (Cept1)

Proteins
Choline-phosphate cytidylyltransferase A (Pcyt1a, P49586); Ethanolamine-phosphate cytidylyltransferase (Pcyt2, Q922E4); Choline kinase alpha (Chka, O54804); Choline/ethanolaminephosphotransferase 1 (Cept1, Q8BGS7); Phosphatidylethanolamine N-methyltransferase (Pemt, Q61907); Phosphatidylserine decarboxylase proenzyme, mitochondrial (Pisd, Q8BSF4)

Metabolites
Adenosine diphosphate; Adenosine triphosphate; CDP-Choline; CDP-Ethanolamine; Carbon dioxide; Choline; Cytidine monophosphate; Cytidine triphosphate; DG(16:1(9Z)/18:4(6Z,9Z,12Z,15Z)/0:0); Ethanolamine; Hydrogen Ion; O-Phosphoethanolamine; PC(16:1(9Z)/18:4(6Z,9Z,12Z,15Z)); PE(16:1(9Z)/18:4(6Z,9Z,12Z,15Z)); PE-NMe(16:1(9Z)/18:4(6Z,9Z,12Z,15Z)); PE-NMe2(16:1(9Z)/18:4(6Z,9Z,12Z,15Z)); PS(16:1(9Z)/18:4(6Z,9Z,12Z,15Z)); Phosphorylcholine; Pyrophosphate; S-Adenosylhomocysteine; S-Adenosylmethionine

Summary
Phosphatidylcholines (PC) are a class of phospholipids that incorporate a phosphocholine headgroup into a diacylglycerol backbone. They are the most abundant phospholipid in eukaryotic cell membranes and has both structural and signalling roles. In eukaryotes, there exist two phosphatidylcholine biosynthesis pathways: the Kennedy pathway and the methylation pathway. The Kennedy pathway begins with the direct phosphorylation of free choline into phosphocholine followed by conversion into CDP-choline and subsequently phosphatidylcholine. It is the major synthesis route in animals. The methylation pathway involves the 3 successive methylations of phosphatidylethanolamine to form phosphatidylcholine. The first reaction of the Kennedy pathway involves the cytosol-localized enzyme choline/ethanolamine kinase catalyzing the conversion of choline into phosphocholine. Second, choline-phosphate cytidylyltransferase, localized to the endoplasmic reticulum membrane, catalyzes the conversion of phosphocholine to CDP-choline. Last, choline/ethanolaminephosphotransferase catalyzes phosphatidylcholine biosynthesis from CDP-choline. It requires either magnesium or manganese ions as cofactors. A parallel Kennedy pathway forms phosphatidylethanolamine from ethanolamine - the only difference being a different enzyme, ethanolamine-phosphate cytidylyltransferase, catalyzing the second step. Phosphatidylethanolamine is also synthesized from phosphatidylserine in the mitochondrial membrane by phosphatidylserine decarboxylase. Phosphatidylethanolamine funnels into the methylation pathway in which phosphatidylethanolamine N-methyltransferase (PEMT) then catalyzes three sequential N-methylation steps to convert phosphatidylethanolamine to phosphatidylcholine. PEMT uses S-adenosyl-L-methionine as a methyl donor.

References
PMID 15489334, PMID 21183079, PMID 19468303, PMID 15161093, PMID 12693553